One subsystem of 714.700 (emmamglass/ProbioticsAndWomensHealth), a genome-scale metabolic model of Aggregatibacter actinomycetemcomitans: 6 reactions and 8 genes.
The model file names no subsystems; reactions are grouped by the subsystem or pathway that their identifiers have in BiGG, VMH, KEGG or MetaCyc, so a group may be only a fragment of its pathway.
Gene identifiers with a prefix, such as aao:ANH9381_1569, appear to be sequence matches in KEGG and can belong to other species.

- Propionate + ATP <-> Propionyl phosphate + ADP in the cytosol. ATP:propanoate phosphotransferase (EC 2.7.2.1, 2.7.2.15), encoded by aao:ANH9381_1569.
- Propionyl-CoA + Phosphate <-> CoA + Propionyl phosphate in the cytosol. PTAALT-RXN (EC 2.3.1.-, 2.3.1.222, 2.3.1.8), encoded by aao:ANH9381_1568.
- CoA + 2-Oxobutyrate + 2 Oxidizedferredoxin <-> CO2 + H+ + Propionyl-CoA + 2 Reducedferredoxin in the cytosol. 2-oxobutanoate:ferredoxin 2-oxidoreductase (CoA-propanoylating) (EC 1.2.7.1, 1.2.7.2), encoded by mta:Moth_1923.
- CoA + 2-Oxobutyrate <-> Formate + Propionyl-CoA in the cytosol. 2-Oxobutanoate formate lyase (EC 2.3.1.-, 2.3.1.54), encoded by pds:CAY62_10190 or aat:D11S_1949.
- Acetate + Acetoacetyl-CoA <-> Acetyl-CoA + Acetoacetate in the cytosol. Acetoacetyl-CoA:acetate CoA-transferase (EC 2.8.3.-, 2.8.3.8), encoded by aao:ANH9381_0410 or aat:D11S_0077.
- Glycerone-phosphate -> 2-Oxopropanal + Phosphate in the cytosol. Glycerone-Phosphate Phosphate-Lyase (Methylglyoxal-Forming) (EC 4.2.3.3), encoded by aat:D11S_1647.

Genes: aao:ANH9381_1569, aao:ANH9381_1568, mta:Moth_1923, aao:ANH9381_0410, aat:D11S_0077, pds:CAY62_10190, aat:D11S_1949, aat:D11S_1647

Subsystem: Propanoate metabolism